iYY1101 (diCenzo-Lab/011_2023_Soybean_FBA): bja00240
Organism: an organism or community that the file does not name
36 reactions and 31 genes.

- ATP + CMP -> ADP + CDP in the cytoplasm. ATP:CMP phosphotransferase (EC 2.7.4.14), encoded by blr0739.
- ATP + CDP <-> ADP + CTP in the cytoplasm. ATP:CDP phosphotransferase (EC 2.7.4.6), encoded by blr4119.
- H2O + H+ + CTP -> NH3 + UTP in the cytoplasm. CTP aminohydrolase (EC 3.5.4.13), encoded by bll5009 or blr1106.
- ATP + NH3 + UTP -> 2 H+ + Phosphate + ADP + CTP in the cytoplasm. UTP:ammonia ligase (ADP-forming) (EC 6.3.4.2), encoded by bll4805.
- Reduced thioredoxin + CTP -> H2O + Oxidized thioredoxin + dCTP in the cytoplasm. 2'-Deoxyuridine 5'-triphosphate:oxydized-thioredoxin 2'-oxidoreductase (EC 1.17.4.2), no gene assigned.
- H2O + H+ + dCTP -> NH3 + dUTP in the cytoplasm. dCTP aminohydrolase (EC 3.5.4.13), encoded by bll5009 or blr1106.
- H2O + dUTP -> H+ + Diphosphate + dUMP in the cytoplasm. dUTP nucleotidohydrolase (EC 3.6.1.19, 3.6.1.23), encoded by bll0758 or bll0673.
- ATP + dUMP -> ADP + dUDP in the cytoplasm. ATP:dUMP phosphotransferase (EC 2.7.4.9), encoded by bll4518.
- ATP + dUDP <-> ADP + dUTP in the cytoplasm. ATP:dUDP phosphotransferase (EC 2.7.4.6), encoded by blr4119.
- ATP + dCDP <-> ADP + dCTP in the cytoplasm. ATP:dCDP phosphotransferase (EC 2.7.4.6), encoded by blr4119.
- H2O + dCTP -> H+ + Diphosphate + dCMP in the cytoplasm. dCTP nucleotidohydrolase (EC 3.6.1.12), no gene assigned.
- ATP + dCMP -> ADP + dCDP in the cytoplasm. ATP:dCMP phosphotransferase (EC 2.7.4.14), encoded by blr0739.
- H2O + dCMP -> Phosphate + Deoxycytidine in the cytoplasm. 2'-Deoxycytidine 5'-monophosphate phosphohydrolase (EC 3.1.3.5), encoded by bll2654 or bll4746.
- H2O + H+ + Deoxycytidine -> NH3 + Deoxyuridine in the cytoplasm. Deoxycytidine aminohydrolase (EC 3.5.4.5, 3.5.4.14), no gene assigned.
- ATP + Deoxyuridine -> H+ + ADP + dUMP in the cytoplasm. ATP:deoxyuridine 5'-phosphotransferase (EC 2.7.1.21), no gene assigned.
- Phosphate + Deoxyuridine <-> Uracil + 2-Deoxy-D-ribose 1-phosphate in the cytoplasm. deoxyuridine:orthophosphate 2-deoxy-D-ribosyltransferase; deoxyuridine:orthophosphate ribosyltransferase (EC 2.4.2.4), encoded by bll3117.
- H+ + Phosphate + Uridine <-> Uracil + alpha-D-Ribose 1-phosphate in the cytoplasm. Uridine:phosphate alpha-D-ribosyltransferase (EC 2.4.2.3), no gene assigned.
- 5-Phospho-alpha-D-ribose 1-diphosphate + Uracil <-> Diphosphate + UMP in the cytoplasm. UMP:diphosphate phospho-alpha-D-ribosyltransferase (EC 2.4.2.9), encoded by blr6788 or blr7239.
- H2O + UMP -> Phosphate + Uridine in the cytoplasm. Uridine 5'-monophosphate phosphohydrolase (EC 3.1.3.5), encoded by bll2654 or bll4746.
- H+ + Orotidine 5'-phosphate <-> CO2 + UMP in the cytoplasm. orotidine-5'-phosphate carboxy-lyase (UMP-forming) (EC 4.1.1.23), encoded by blr0683.
- ATP + UMP -> ADP + UDP in the cytoplasm. ATP:UMP phosphotransferase (EC 2.7.4.14, 2.7.4.22), encoded by bll4859 or blr0739.
- H+ + NADPH + Oxidized thioredoxin -> NADP+ + Reduced thioredoxin in the cytoplasm. NADPH:oxidized-thioredoxin oxidoreductase (EC 1.8.1.9), encoded by bll5883 or blr1248 or blr7381.
- Reduced thioredoxin + CDP -> H2O + Oxidized thioredoxin + dCDP in the cytoplasm. 2'-Deoxycytidine diphosphate:oxidized-thioredoxin 2'-oxidoreductase (EC 1.17.4.1), encoded by bll0006 and (bll0007 or bll4274).
- Reduced thioredoxin + UDP -> H2O + Oxidized thioredoxin + dUDP in the cytoplasm. 2'-Deoxyuridine 5'-diphosphate:oxidized-thioredoxin 2'-oxidoreductase (EC 1.17.4.1), encoded by bll0006 and (bll0007 or bll4274).
- Reduced thioredoxin + UTP -> H2O + Oxidized thioredoxin + dUTP in the cytoplasm. 2'-Deoxyuridine 5'-triphosphate:oxydized-thioredoxin 2'-oxidoreductase (EC 1.17.4.2), no gene assigned.
- H2O + ATP + L-Glutamine + UTP -> 2 H+ + L-Glutamate + Phosphate + ADP + CTP in the cytoplasm. UTP:L-glutamine amido-ligase (ADP-forming) (EC 6.3.4.2), encoded by bll4805.
- ATP + UDP <-> ADP + UTP in the cytoplasm. ATP:UDP phosphotransferase (EC 2.7.4.6), encoded by blr4119.
- H2O + UTP -> H+ + Diphosphate + UMP in the cytoplasm. Uridine triphosphate pyrophosphohydrolase (EC 3.6.1.19), encoded by bll4494.
- O2 + (S)-Dihydroorotate <-> Hydrogen peroxide + Orotate in the cytoplasm. (S)-Dihydroorotate:oxygen oxidoreductase (EC 1.3.5.2), encoded by blr1140.
- Diphosphate + Orotidine 5'-phosphate <-> 5-Phospho-alpha-D-ribose 1-diphosphate + Orotate in the cytoplasm. Orotidine-5'-phosphate:diphosphate phospho-alpha-D-ribosyl-transferase (EC 2.4.2.10), encoded by blr8134.
- H2O + (S)-Dihydroorotate <-> H+ + N-Carbamoyl-L-aspartate in the cytoplasm. (S)-dihydroorotate amidohydrolase (EC 3.5.2.3), encoded by bll0125 or blr2555 or blr3349 or blr5100.
- H2O + CMP -> Phosphate + Cytidine in the cytoplasm. Cytidine-5'-monophosphate phosphohydrolase (EC 3.1.3.5), encoded by bll2654 or bll4746.
- H2O + Cytidine -> Cytosine + D-Ribose in the cytoplasm. Cytidine ribohydrolase (EC 3.2.2.8), no gene assigned.
- H2O + H+ + Cytosine -> NH3 + Uracil in the cytoplasm. Cytosine aminohydrolase (EC 3.5.4.1), encoded by bll3847 or bll4780 or bll7276.
- H2O + dTMP -> Phosphate + Thymidine in the cytoplasm. Thymidylate 5'-phosphohydrolase (EC 3.1.3.5), encoded by bll2654 or bll4746.
- ATP + Thymidine -> H+ + ADP + dTMP in the cytoplasm. ATP:thymidine 5'-phosphotransferase (EC 2.7.1.21), no gene assigned.